Glyoxylate Metabolism in an organism or community that the file does not name
Subsystem of SRR9222249.asm1 (Gibbons-Lab/2021_microbiome_course_data), a genome-scale metabolic model of an organism or community that the file does not name. It holds 4 reactions and 3 genes.
The model file names no subsystems; reactions are grouped by the subsystem or pathway that their identifiers have in BiGG, VMH, KEGG or MetaCyc, so a group may be only a fragment of its pathway.

- 2 Glyoxylate + H+ → 2-Hydroxy-3-oxopropanoate + CO2 in the cytosol. Glyoxalate carboligase (EC 4.1.1.47), no gene assigned. Rhea 10136, 10137; KEGG R00013; MetaNetX MNXR100303.
- ATP + (R)-Glycerate → 3-Phospho-D-glycerate + ADP + H+ in the cytosol. Glycerate kinase (EC 2.7.1.31), encoded by k141_37_127. Rhea 23516, 23517; KEGG R01514; MetaNetX MNXR100328.
- Glyoxylate + H+ + NADH → Glycolate + NAD+ in the cytosol. Glycolate dehydrogenase (NAD) (EC 1.1.1.26, 1.1.1.29, 1.1.1.79), encoded by k141_29_26 or k141_96_113. Rhea 18229, 18230; KEGG R00717; MetaNetX MNXR100331.
- Glyoxylate + H+ + NADPH → Glycolate + NADP+ in the cytosol. Glycolate dehydrogenase (NADP) (EC 1.1.1.79), encoded by k141_29_26. Rhea 10992, 10993; KEGG R00465; MetaNetX MNXR100332.

Genes: k141_37_127, k141_29_26, k141_96_113